One subsystem of KBase model GCF_000011685.1, a genome-scale metabolic model of Gluconobacter oxydans 621H: 10 reactions and 9 genes.
The model file names no subsystems; reactions are grouped by the subsystem or pathway that their identifiers have in BiGG, VMH, KEGG or MetaCyc, so a group may be only a fragment of its pathway.

reaction | equation | compartment | EC | gene rule | PMID
N-Acetyl-D-glucosamine-6-phosphate amidohydrolase | H2O + N-Acetyl-D-glucosamine 6-phosphate <=> Acetate + D-Glucosamine phosphate | cytosol | 3.5.1.25 | GOX_RS08590 | -
D-glucosamine-6-phosphate aminohydrolase (ketol isomerizing) | H2O + D-Glucosamine phosphate => NH3 + D-fructose-6-phosphate | cytosol | 3.5.99.6 | GOX_RS08580 | -
D-Glucosamine 1-phosphate 1,6-phosphomutase | D-Glucosamine1-phosphate <=> D-Glucosamine phosphate | cytosol | 5.4.2.10 | GOX_RS09700 | -
UDP-N-acetylmuramate:NADP+ oxidoreductase | NADP + UDP-MurNAc <=> NADPH + H+ + UDP-N-acetylglucosamine enolpyruvate | cytosol | 1.1.1.158, 1.3.1.98 | GOX_RS01945 | -
Phosphoenolpyruvate:UDP-N-acetyl-D-glucosamine 1-carboxyvinyl-transferase | UDP-N-acetylglucosamine + Phosphoenolpyruvate <=> Phosphate + UDP-N-acetylglucosamine enolpyruvate | cytosol | 2.5.1.7 | GOX_RS05375 | -
chitobiose N-acetylglucosaminohydrolase | H2O + Chitobiose => 2 N-Acetyl-D-glucosamine | cytosol | 3.2.1.52 | GOX_RS04020 | -
N-acetyl-D-glucosamine 2-epimerase | N-Acetyl-D-glucosamine <=> N-Acetyl-D-mannosamine | cytosol | 2.7.1.59, 5.1.3.8 | GOX_RS07950 | -
Acetyl-CoA:D-glucosamine-1-phosphate N-acetyltransferase | Acetyl-CoA + D-Glucosamine1-phosphate => CoA + H+ + N-Acetyl-D-glucosamine1-phosphate | cytosol | 2.3.1.157 | GOX_RS01170 | -
UTP:N-acetyl-alpha-D-glucosamine-1-phosphate uridylyltransferase | UTP + N-Acetyl-D-glucosamine1-phosphate <=> PPi + UDP-N-acetylglucosamine | cytosol | 2.7.7.23 | GOX_RS01170 | -
UDP-N-acetyl-D-glucosamine 4-epimerase | UDP-N-acetylglucosamine <=> UDP-N-acetyl-D-galactosamine | cytosol | 5.1.3.2, 5.1.3.7 | GOX_RS08660 | -

Subsystem: Amino sugar and nucleotide sugar metabolism